1441379.3 (emmamglass/PATHGENN): Porphyrin and chlorophyll metabolism
Organism: Mycoplasmoides pneumoniae M29
3 reactions and 2 genes.
The model file names no subsystems; reactions are grouped by the subsystem or pathway that their identifiers have in BiGG, VMH, KEGG or MetaCyc, so a group may be only a fragment of its pathway.
Identifiers like kal:KALB_1452 are KEGG genes, often of other species, which seem to stand in for this genome's matching genes.

- Co2+ + Sirohydrochlorin <-> Cobalt-precorrin 2 + 2 H+ in the cytosol. Anaerobic Cobalt Chelatase (EC 4.99.1.3), encoded by kal:KALB_1452.
- Cobalt-precorrin 5B + S-Adenosyl-L-methionine <-> S-Adenosyl-homocysteine + Cobalt-precorrin 6 + H+ in the cytosol. S-Adenosyl-L-Methionine:Cobalt-Precorrin-5B (C1)-Methyltransferase (EC 2.1.1.195), encoded by pth:PTH_0951.
- 3 O2 + ProtoporphyrinogenIX <-> 3 H2O2 + Protoporphyrin in the cytosol. Protoporphyrinogen Oxidase (EC 1.3.3.4), no gene assigned.

Genes: kal:KALB_1452, pth:PTH_0951